Nitrogen cycle - Bacillus velezensis FZB42
KEGG pathway bay01310
Organism: Bacillus velezensis FZB42 (Prokaryotes > Bacteria > Bacilli > Bacillus)
Genes are placed on KEGG's reference pathway by orthology. The organism may not use every step.
Class: Pathway map

[Assimilatory nitrate reduction, nitrate => ammonia (module M00531, complete in this genome)]
Step 1: Nitrate => Nitrite. Nitrite + Acceptor + H2O <=> Nitrate + Reduced acceptor (R00798, EC 1.7.99.-). Catalysed by nitrate reductase / nitrite oxidoreductase, alpha subunit: RBAM_034430; nitrate reductase / nitrite oxidoreductase, beta subunit: narH (RBAM_034420); assimilatory nitrate reductase catalytic subunit: RBAM_003520; nitrate reductase gamma subunit: narI (RBAM_034400).
Step 2: Nitrite => Ammonia. Ammonia + 3 NAD+ + 2 H2O <=> Nitrite + 3 NADH + 3 H+ (R00787, EC 1.7.1.4). Catalysed by nitrite reductase [NAD(P)H] small subunit: nirD (RBAM_003500); nitrite reductase [NAD(P)H] large subunit: RBAM_003510, RBAM_003530. Alternatively: Ammonia + 3 NADP+ + 2 H2O <=> Nitrite + 3 NADPH + 3 H+ (R00789, EC 1.7.1.4). Catalysed by nitrite reductase [NAD(P)H] small subunit: nirD; nitrite reductase [NAD(P)H] large subunit: RBAM_003510, RBAM_003530.

[Further reactions]
* Nitrate => Nitrite. Nitrate + Hydroquinone <=> Nitrite + Quinone + H2O (R09497, EC 1.7.5.1). Catalysed by nitrate reductase / nitrite oxidoreductase, alpha subunit: RBAM_034430; nitrate reductase / nitrite oxidoreductase, beta subunit: narH; nitrate reductase gamma subunit: narI.

[Modules complete in this genome]
* Assimilatory nitrate reduction, nitrate => ammonia (M00531)
